Reactions with no subsystem in an organism or community that the file does not name (part 1 of 2)
Subsystem of Blochmannia floridanus SEED model (ModelSEED/ProjectNotebooks), a genome-scale metabolic model of an organism or community that the file does not name. It holds 390 reactions and 201 genes.

1. EX_cpd00254_b
   Mg <=>  (extracellular)

2. EX_cpd00138_b
   D-Mannose <=>  (extracellular)

3. EX_cpd00073_b
   Urea <=>  (extracellular)

4. EX_cpd00249_b
   Uridine <=>  (extracellular)

5. EX_cpd03279_b
   Deoxyinosine <=>  (extracellular)

6. EX_cpd00067_b
   H+ <=>  (extracellular)

7. EX_cpd00268_b
   H2S2O3 <=>  (extracellular)

8. EX_cpd00034_b
   Zn2+ <=>  (extracellular)

9. EX_cpd00010_b
   CoA <=>  (extracellular)

10. EX_cpd00149_b
   Co2+ <=>  (extracellular)

11. EX_cpd00438_b
   Deoxyadenosine <=>  (extracellular)

12. EX_cpd00184_b
   Thymidine <=>  (extracellular)

13. EX_cpd00654_b
   Deoxycytidine <=>  (extracellular)

14. EX_cpd00063_b
   Ca2+ <=>  (extracellular)

15. EX_cpd00355_b
   Nicotinamide ribonucleotide <=>  (extracellular)

16. EX_cpd00007_b
   O2 <=>  (extracellular)

17. EX_cpd00001_b
   H2O <=>  (extracellular)

18. EX_cpd00058_b
   Cu2+ <=>  (extracellular)

19. EX_cpd00412_b
   Deoxyuridine <=>  (extracellular)

20. EX_cpd00051_b
   L-Arginine <=>  (extracellular)

21. EX_cpd00011_b
   CO2 <=>  (extracellular)

22. EX_cpd00048_b
   Sulfate <=>  (extracellular)

23. EX_cpd00205_b
   K+ <=>  (extracellular)

24. EX_cpd00367_b
   Cytidine <=>  (extracellular)

25. EX_cpd11416_b
   Biomass <=>  (extracellular)

26. EX_cpd00023_b
   L-Glutamate <=>  (extracellular)

27. EX_cpd00080_b
   Glycerol-3-phosphate <=>  (extracellular)

28. EX_cpd00264_b
   Spermidine <=>  (extracellular)

29. EX_cpd00041_b
   L-Aspartate <=>  (extracellular)

30. EX_cpd00099_b
   Cl- <=>  (extracellular)

31. EX_cpd00182_b
   Adenosine <=>  (extracellular)

32. EX_cpd00009_b
   Phosphate <=>  (extracellular)

33. EX_cpd00277_b
   Deoxyguanosine <=>  (extracellular)

34. EX_cpd10516_b
   fe3 <=>  (extracellular)

35. EX_cpd10515_b
   Fe2+ <=>  (extracellular)

36. EX_cpd00393_b
   Folate <=>  (extracellular)

37. EX_cpd00246_b
   Inosine <=>  (extracellular)

38. EX_cpd00030_b
   Mn2+ <=>  (extracellular)

39. succinate dehyrdogenase (rxn10126)
   FADH2 + Ubiquinone-8 => FAD + Ubiquinol-8  (cytosol)
   Genes: peg.308 and peg.309 and peg.310 and peg.311

40. Gly-Try aminopeptidase (rxn12847), EC 3.4.11.2
   H2O + Gly-Tyr <=> Glycine + L-Tyrosine  (cytosol)
   Genes: peg.255 or peg.35

41. Gly-Phe aminopeptidase (rxn12846), EC 3.4.11.2
   H2O + Gly-Phe <=> Glycine + L-Phenylalanine  (cytosol)
   Genes: peg.255 or peg.35

42. aminopeptidase (rxn12637), EC 3.4.11.2
   H2O + gly-asp-L <=> Glycine + L-Aspartate  (cytosol)
   Genes: peg.255 or peg.35

43. Gly-Leu aminopeptidase (rxn12845), EC 3.4.11.2
   H2O + Gly-Leu <=> Glycine + L-Leucine  (cytosol)
   Genes: peg.255 or peg.35

44. Protein synthesis (B. subtilis) (rxn05296)
   0.4928 L-Glutamate + 0.7723 Glycine + 0.5051 L-Alanine + 0.6114 L-Lysine + 0.2801 L-Aspartate + 0.3653 L-Arginine + 0.4928 L-Glutamine + 0.4091 L-Serine + 0.2145 L-Methionine + 0.1028 L-Tryptophan + 0.3329 L-Phenylalanine + 0.2097 L-Tyrosine + 0.1073 L-Cysteine + 0.6555 L-Leucine + 0.1546 L-Histidine + 0.3041 L-Proline + 0.2801 L-Asparagine + 0.5807 L-Valine + 0.3526 L-Threonine + 0.5107 L-Isoleucine <=> Protein  (cytosol)
   Genes: peg.100 and peg.109 and peg.111 and peg.15 and peg.161 and peg.164 and peg.167 and peg.177 and peg.178 and peg.179 and peg.180 and peg.181 and peg.182 and peg.183 and peg.184 and peg.185 and peg.186 and peg.187 and peg.188 and peg.189 and peg.190 and peg.191 and peg.192 and peg.193 and peg.194 and peg.195 and peg.196 and peg.197 and peg.199 and peg.20 and peg.200 and peg.201 and peg.202 and peg.204 and peg.205 and peg.21 and peg.247 and peg.256 and peg.273 and peg.274 and peg.289 and peg.297 and peg.33 and peg.332 and peg.334 and peg.335 and peg.336 and peg.337 and peg.351 and peg.364 and peg.388 and peg.397 and peg.428 and peg.429 and peg.444 and peg.476 and peg.48 and peg.49 and peg.501 and peg.524 and peg.525 and peg.526 and peg.532 and peg.533 and peg.535 and peg.55 and peg.558 and peg.570 and peg.571 and peg.80 and peg.81 and peg.82 and peg.88 and peg.89

45. Biomass (bio00062)
   40 H2O + 40 ATP + 3.97519e-06 NAD + 3.55139e-06 NADP + 3.44448e-06 CoA + 1.49522e-05 PPi + 3.36089e-06 FAD + 1.06975e-05 Pyridoxal phosphate + 6.59544e-06 S-Adenosyl-L-methionine + 7.60572e-06 AMP + 4.78469e-05 Mn2+ + 5.9673e-06 GDP + 4.04858e-05 Zn2+ + 5.06073e-06 GTP + 8.59993e-06 GSH + 8.17261e-06 CMP + 2.74123e-05 Sulfate + 5.48246e-06 CTP + 4.17711e-05 Cu2+ + 6.57895e-05 Ca2+ + 5.94036e-06 Tetrahydrofolate + 6.56254e-06 CDP + 7.5188e-05 Cl- + 2.92398e-05 Putrescine + 7.26956e-06 GMP + 4.4603e-05 Co2+ + 5.58722e-06 10-Formyltetrahydrofolate + 6.74764e-05 K+ + 6.99888e-06 Riboflavin + 0.000109649 Mg + 1.77809e-05 Spermidine + 5.75838e-06 5-Methyltetrahydrofolate + 6.76407e-05 Bactoprenyl diphosphate + 4.69925e-05 Fe2+ + 4.69925e-05 fe3 + 0.025 DNA + 0.05 mRNA + 0.5 Protein + 7.37137e-06 ACP + 1.49844e-05 core oligosaccharide lipid A + 1.60875e-05 Phosphatidylglycerol dioctadecanoyl + 3.62476e-06 Ubiquinone-8 + 3.15338e-05 Peptidoglycan polymer (n subunits) + 1.66889e-05 Diisoheptadecanoylphosphatidylglycerol + 1.66889e-05 Dianteisoheptadecanoylphosphatidylglycerol + 8.54993e-06 Stearoylcardiolipin (B. subtilis) + 8.89047e-06 Isoheptadecanoylcardiolipin (B. subtilis) + 8.89047e-06 Anteisoheptadecanoylcardiolipin (B. subtilis) => 40 ADP + 40 Phosphate + 40 H+ + Biomass + 7.37137e-06 apo-ACP + 3.15338e-05 Peptidoglycan polymer (n-1 subunits)  (cytosol)
   Genes: BOF

46. Peptidoglycan subunit synthesis (rxn10199)
   Undecaprenyl-diphospho-N-acetylmuramoyl--N-acetylglucosamine-L-ala-D-glu-meso-2-6-diaminopimeloyl-D-ala-D-ala + Peptidoglycan polymer (n-1 subunits) <=> Bactoprenyl diphosphate + Peptidoglycan polymer (n subunits)  (cytosol)
   Genes: peg.147

47. Undecaprenyl-diphosphate phosphohydrolase (rxn03901), EC 3.6.1.27
   H2O + Bactoprenyl diphosphate => Phosphate + H+ + Undecaprenylphosphate  (cytosol)
   Genes: INITIAL GAP FILLING

48. UDPMurAc(oyl-L-Ala-D-gamma-Glu-L-Lys-D-Ala-D-Ala):undecaprenyl- (rxn03903), EC 2.7.8.13
   Undecaprenylphosphate + UDPMurAc(oyl-L-Ala-D-gamma-Glu-L-Lys-D-Ala-D-Ala) <=> UMP + MurAc(oyl-L-Ala-D-gamma-Glu-L-Lys-D-Ala-D-Ala)-diphospho- undecaprenol  (cytosol)
   Genes: peg.132

49. ATP:nucleoside-phosphate phosphotransferase (rxn00119), EC 2.7.4.4
   ATP + UMP <=> ADP + UDP  (cytosol)
   Genes: peg.258

50. UDPMurAc(oyl-L-Ala-D-gamma-Glu-L-Lys-D-Ala-D-Ala):undecaprenyl- (rxn03904), EC 2.7.8.13
   Undecaprenylphosphate + UDP-N-acetylmuramoyl-L-alanyl-D-glutamyl-6-carboxy-L-lysyl-D-alanyl- D-alanine <=> UMP + Undecaprenyl-diphospho-N-acetylmuramoyl-L-alanyl-D-glutamyl-meso-2-6-diaminopimeloyl-D-alanyl-D-alanine  (cytosol)
   Genes: peg.132

51. UDP-N-acetylglucosamine-N-acetylmuramyl-(pentapeptide)pyrophosphoryl-undecaprenol N-acetylglucosamine transferase (rxn03408), EC 2.4.1.227
   UDP-N-acetylglucosamine + Undecaprenyl-diphospho-N-acetylmuramoyl-L-alanyl-D-glutamyl-meso-2-6-diaminopimeloyl-D-alanyl-D-alanine <=> UDP + Undecaprenyl-diphospho-N-acetylmuramoyl--N-acetylglucosamine-L-ala-D-glu-meso-2-6-diaminopimeloyl-D-ala-D-ala  (cytosol)
   Genes: peg.135

52. Undecaprenyl-diphospho-N-acetylmuramoyl-(N-acetylglucosamine)- (rxn03409), EC 6.3.1.2
   ATP + NH3 + Undecaprenyl-diphospho-N-acetylmuramoyl--N-acetylglucosamine-L-ala-D-glu-meso-2-6-diaminopimeloyl-D-ala-D-ala => ADP + Phosphate + H+ + Undecaprenyl-diphospho-N-acetylmuramoyl-(N-acetylglucosamine)-L-alanyl-D-glutaminyl-meso-2,6-diaminopimeloyl-D-alanyl-D-alanine  (cytosol)
   Genes: peg.577

53. UDP-N-acetylglucosamine-N-acetylmuramyl-(pentapeptide)pyrophosphoryl-undecaprenol N-acetylglucosamine transferase (rxn03933), EC 2.4.1.227
   UDP-N-acetylglucosamine + MurAc(oyl-L-Ala-D-gamma-Glu-L-Lys-D-Ala-D-Ala)-diphospho- undecaprenol <=> UDP + Undecaprenyl-diphospho-N-acetylmuramoyl-(N-acetylglucosamine)-L-alanyl-gamma-D-glutamyl-L-lysyl-D-alanyl-D-alanine  (cytosol)
   Genes: peg.135

54. Undecaprenyl-diphospho-N-acetylmuramoyl-(N-acetylglucosamine)- (rxn03407), EC 6.3.1.2
   ATP + NH3 + Undecaprenyl-diphospho-N-acetylmuramoyl-(N-acetylglucosamine)-L-alanyl-gamma-D-glutamyl-L-lysyl-D-alanyl-D-alanine => ADP + Phosphate + H+ + Undecaprenyl-diphospho-N-acetylmuramoyl-(N-acetylglucosamine)-L-alanyl-D-isoglutaminyl-L-lysyl-D-alanyl-D-alanine  (cytosol)
   Genes: peg.577

55. aminopeptidase (rxn12635), EC 3.4.11.2
   H2O + Gly-Met <=> Glycine + L-Methionine  (cytosol)
   Genes: peg.255 or peg.35

56. Gly-Cys aminopeptidase (rxn12844), EC 3.4.11.2
   H2O + Gly-Cys <=> Glycine + L-Cysteine  (cytosol)
   Genes: peg.255 or peg.35

57. aminopeptidase (rxn12634)
   H2O + gly-glu-L <=> L-Glutamate + Glycine  (cytosol)
   Genes: peg.255 or peg.35

58. GLUt2 (rxn05297)
   L-Glutamate [extracellular] + H+ [extracellular] <=> L-Glutamate [cytosol] + H+ [cytosol]
   Genes: peg.30

59. L-Phenylalanine:2-oxoglutarate aminotransferase (rxn00493), EC 2.6.1.1
   2-Oxoglutarate + L-Phenylalanine <=> L-Glutamate + Phenylpyruvate  (cytosol)
   Genes: peg.437

60. aminopeptidase (rxn12640)
   H2O + ala-L-glu-L <=> L-Glutamate + L-Alanine  (cytosol)
   Genes: peg.255 or peg.35

61. L-Tyrosine:2-oxoglutarate aminotransferase (rxn00527), EC 2.6.1.1
   2-Oxoglutarate + L-Tyrosine <=> L-Glutamate + p-hydroxyphenylpyruvate  (cytosol)
   Genes: peg.437

62. 10-Formyltetrahydrofolate:L-glutamate ligase (ADP-forming) (rxn01210), EC 6.3.2.12
   ATP + L-Glutamate + 10-Formyltetrahydrofolate => ADP + Phosphate + H+ + 10-Formyl-THF-L-glutamate  (cytosol)
   Genes: peg.467

63. L-Glutamate racemase (rxn00193), EC 5.1.1.3
   L-Glutamate <=> D-Glutamate  (cytosol)
   Genes: GAP FILLING

64. UDP-N-acetylmuramoyl-L-alanine:D-glutamate ligase(ADP-forming) (rxn02008), EC 6.3.2.9
   ATP + D-Glutamate + UDP-N-acetylmuramoyl-L-alanine => ADP + Phosphate + H+ + UDP-N-acetylmuramoyl-L-alanyl-D-glutamate  (cytosol)
   Genes: peg.133

65. L-Aspartate:2-oxoglutarate aminotransferase (rxn00260), EC 2.6.1.1
   2-Oxoglutarate + L-Aspartate <=> L-Glutamate + Oxaloacetate  (cytosol)
   Genes: GAP FILLING

66. glutathione hydralase (periplasmic) (rxn00350), EC 2.3.2.2
   H2O + GSH <=> L-Glutamate + Cys-Gly  (cytosol)
   Genes: GAP FILLING

67. L-1-Pyrroline-5-carboxylate:NAD+ oxidoreductase (rxn00503), EC 1.5.1.12
   2 H2O + NAD + 1-Pyrroline-5-carboxylate <=> NADH + L-Glutamate + H+  (cytosol)
   Genes: GAP FILLING

68. L-Glutamine:D-fructose-6-phosphate aminotransferase (hexose (rxn00555), EC 2.6.1.16
   L-Glutamine + D-fructose-6-phosphate <=> L-Glutamate + D-Glucosamine phosphate  (cytosol)
   Genes: GAP FILLING

69. N-Succinyl-L-2,6-diaminoheptanedioate:2-ocoglytarate (rxn03087), EC 2.6.1.17
   2-Oxoglutarate + N-Succinyl-L-2,6-diaminopimelate <=> L-Glutamate + N-Succinyl-L-2-amino-6-oxopimelate  (cytosol)
   Genes: GAP FILLING

70. membrane alanyl aminopeptidase (rxn00650), EC 3.4.11.2
   H2O + Cys-Gly <=> Glycine + L-Cysteine  (cytosol)
   Genes: peg.255 or peg.35

71. aminopeptidase (rxn12641), EC 3.4.13.18
   H2O + L-alanylglycine <=> Glycine + L-Alanine  (cytosol)
   Genes: peg.255 or peg.35

72. aminopeptidase (rxn12646), EC 3.4.13.18
   H2O + Gly-Gln <=> Glycine + L-Glutamine  (cytosol)
   Genes: peg.255 or peg.35

73. aminopeptidase (rxn12645), EC 3.4.11.2
   H2O + gly-asn-L <=> Glycine + L-Asparagine  (cytosol)
   Genes: peg.255 or peg.35

74. aminopeptidase (rxn12639), EC 3.4.11.2
   H2O + Ala-Gln <=> L-Alanine + L-Glutamine  (cytosol)
   Genes: peg.255 or peg.35

75. aminopeptidase (rxn12636)
   H2O + H+ + met-L-ala-L <=> L-Alanine + L-Methionine  (cytosol)
   Genes: peg.255 or peg.35

76. aminopeptidase (rxn12644), EC 3.4.11.2
   H2O + ala-L-Thr-L <=> L-Alanine + L-Threonine  (cytosol)
   Genes: peg.255 or peg.35

77. aminopeptidase (rxn12643), EC 3.4.11.2
   H2O + Ala-Leu <=> L-Alanine + L-Leucine  (cytosol)
   Genes: peg.255 or peg.35

78. aminopeptidase (rxn12642), EC 3.4.11.2
   H2O + Ala-His <=> L-Alanine + L-Histidine  (cytosol)
   Genes: peg.255 or peg.35

79. aminopeptidase (rxn12633), EC 3.4.11.2
   H2O + ala-L-asp-L <=> L-Alanine + L-Aspartate  (cytosol)
   Genes: peg.255 or peg.35

80. UDP-N-acetylmuramate:L-alanine ligase (ADP-forming) (rxn02286), EC 6.3.2.8
   ATP + L-Alanine + UDP-MurNAc => ADP + Phosphate + H+ + UDP-N-acetylmuramoyl-L-alanine  (cytosol)
   Genes: peg.136

81. L-Alanine racemase (rxn00283), EC 5.1.1.1
   L-Alanine <=> D-Alanine  (cytosol)
   Genes: GAP FILLING

82. D-AlanineD-Alanine ligase (ADP-forming) (rxn00851), EC 6.3.2.4
   ATP + 2 D-Alanine => ADP + Phosphate + H+ + Ala-Ala  (cytosol)
   Genes: peg.447

83. UDP-N-acetylmuramoyl-L-alanyl-D-glutamyl-meso-2,6- (rxn03164), EC 6.3.2.10
   ATP + Ala-Ala + UDP-N-acetylmuramoyl-L-alanyl-D-gamma-glutamyl-meso-2-6-diaminopimelate => ADP + Phosphate + H+ + UDP-N-acetylmuramoyl-L-alanyl-D-glutamyl-6-carboxy-L-lysyl-D-alanyl- D-alanine  (cytosol)
   Genes: peg.131

84. L-Valine:pyruvate aminotransferase (rxn00904), EC 2.6.1.66
   Pyruvate + L-Valine <=> L-Alanine + 3-Methyl-2-oxobutanoate  (cytosol)
   Genes: GAP FILLING

85. L-Valine:NAD+ oxidoreductase(deaminating) (rxn01045), EC 1.4.1.9
   H2O + NAD + L-Valine <=> NADH + NH3 + H+ + 3-Methyl-2-oxobutanoate  (cytosol)
   Genes: GAP FILLING

86. Aspartate-H+ symport (rxn05217)
   L-Aspartate [extracellular] + H+ [extracellular] <=> L-Aspartate [cytosol] + H+ [cytosol]
   Genes: peg.30

87. L-Aspartate:ammonia ligase (AMP-forming) (rxn00340), EC 6.3.1.1
   ATP + NH3 + L-Aspartate => PPi + AMP + L-Asparagine  (cytosol)
   Genes: GAP FILLING

88. 5-Methyltetrahydrofolate:L-homocysteine S-methyltransferase (rxn00693), EC 2.1.1.13
   Homocysteine + 5-Methyltetrahydrofolate <=> L-Methionine + Tetrahydrofolate  (cytosol)
   Genes: GAP FILLING

89. Formate:tetrahydrofolate ligase (ADP-forming) (rxn00690), EC 3.5.4.9
   ATP + Formate + Tetrahydrofolate <=> ADP + Phosphate + 10-Formyltetrahydrofolate  (cytosol)
   Genes: GAP FILLING

90. Carbon-dioxide:L-glutamine amido-ligase (ADP-forming, (rxn00414), EC 6.3.5.5
   H2O + 2 ATP + L-Glutamine + H2CO3 => 2 ADP + Phosphate + L-Glutamate + H+ + Carbamoylphosphate  (cytosol)
   Genes: peg.115 and peg.116

91. rxn05144
   L-Glutamine + Glyceraldehyde3-phosphate + D-Ribulose5-phosphate => 3 H2O + Phosphate + Pyridoxal phosphate + L-Glutamate + 2 H+  (cytosol)
   Genes: GAP FILLING

92. L-Cysteine L-homocysteine-lyase (deaminating) (rxn00566), EC 4.4.1.1
   H2O + L-Cysteine => NH3 + Pyruvate + H2S  (cytosol)
   Genes: peg.64

93. D-mannose transport via PEP:Pyr PTS (rxn05610), EC 2.7.1.69
   Phosphoenolpyruvate [cytosol] + D-Mannose [extracellular] <=> Pyruvate [cytosol] + D-mannose-6-phosphate [cytosol]
   Genes: peg.421 and peg.422 and peg.423

94. Pyruvate:carbon-dioxide ligase (ADP-forming) (rxn00250), EC 6.4.1.1
   ATP + Pyruvate + H2CO3 <=> ADP + Phosphate + Oxaloacetate + H+  (cytosol)
   Genes: GAP FILLING

95. Malate dehydrogenase (ubiquinone 8 as acceptor) (rxn08900), EC 1.1.99.16
   L-Malate + Ubiquinone-8 <=> Oxaloacetate + Ubiquinol-8  (cytosol)
   Genes: peg.499

96. thiazole phosphate synthesis (rxn09310)
   ATP + L-Tyrosine + L-Cysteine + 1-deoxy-D-xylulose5-phosphate => H2O + CO2 + PPi + AMP + L-Alanine + 4-Methyl-5--2-phosphoethyl-thiazole + 4-Hydroxy-benzylalcohol  (cytosol)
   Genes: (peg.224 and peg.343) or (peg.224 and peg.504)

97. phosphatidylglycerol phosphate phosphatase (n-C16:1) (rxn09105), EC 3.1.3.27
   H2O + Phosphatidylglycerophosphate dihexadec-9-enoyl => Phosphate + H+ + Phosphatidylglycerol dihexadec-9-enoyl  (cytosol)
   Genes: peg.222

98. D-Fructose 1-phosphate D-glyceraldehyde-3-phosphate-lyase (rxn01870), EC 4.1.2.13
   D-fructose-1-phosphate <=> Glycerone-phosphate + D-Glyceraldehyde  (cytosol)
   Genes: peg.240

99. Ribonucleotide reductase: GDP (rxn05233), EC 1.17.4.1
   GDP + trdrd => H2O + dGDP + trdox  (cytosol)
   Genes: peg.451 and peg.452

100. ATP:nucleoside-diphosphate phosphatransferase (rxn01353), EC 2.7.4.6
   ATP + dGDP <=> ADP + dGTP  (cytosol)
   Genes: peg.503

101. DNA synthesis (rxn05294)
   0.884 dATP + 0.6692 dGTP + 0.6684 dCTP + 0.8807 TTP <=> 3.1023 PPi + DNA  (cytosol)
   Genes: peg.16 and peg.17 and peg.27 and peg.271 and peg.28 and peg.286 and peg.295 and peg.380 and peg.449 and peg.477 and peg.54

102. phosphatidylglycerol phosphate phosphatase (n-C14:0) (rxn09102), EC 3.1.3.27
   H2O + Phosphatidylglycerophosphate ditetradecanoyl => Phosphate + H+ + Phosphatidylglycerol ditetradecanoyl  (cytosol)
   Genes: peg.222

103. myristoyl-cardiolipin synthase (rxn10335)
   2 Phosphatidylglycerol ditetradecanoyl <=> Glycerol + Myristoylcardiolipin (B. subtilis)  (cytosol)
   Genes: peg.409

104. isohexadecanoyl-cardiolipin synthase (rxn10342)
   2 Diisohexadecanoylphosphatidylglycerol <=> Glycerol + Isohexadecanoylcardiolipin (B. subtilis)  (cytosol)
   Genes: peg.409

105. anteisoheptadecanoyl-cardiolipin synthase (rxn10338)
   2 Dianteisoheptadecanoylphosphatidylglycerol <=> Glycerol + Anteisoheptadecanoylcardiolipin (B. subtilis)  (cytosol)
   Genes: peg.409

106. anteisopentadecanoyl-cardiolipin synthase (rxn10341)
   2 Dianteisopentadecanoylphosphatidylglycerol <=> Glycerol + Anteisopentadecanoylcardiolipin (B. subtilis)  (cytosol)
   Genes: peg.409

107. isopentadecanoyl-cardiolipin synthase (rxn10340)
   2 Diisopentadecanoylphosphatidylglycerol <=> Glycerol + Isopentadecanoylcardiolipin (B. subtilis)  (cytosol)
   Genes: peg.409

108. stearoyl-cardiolipin synthase (rxn10336)
   2 Phosphatidylglycerol dioctadecanoyl <=> Glycerol + Stearoylcardiolipin (B. subtilis)  (cytosol)
   Genes: peg.409

109. isotetradecanoyl-cardiolipin synthase (rxn10339)
   2 Diisotetradecanoylphosphatidylglycerol <=> Glycerol + Isotetradecanoylcardiolipin (B. subtilis)  (cytosol)
   Genes: peg.409

110. palmitoyl-cardiolipin synthase (rxn10334)
   2 Phosphatidylglycerol dihexadecanoyl <=> Glycerol + Palmitoylcardiolipin (B. subtilis)  (cytosol)
   Genes: peg.409

111. isoheptadecanoyl-cardiolipin synthase (rxn10337)
   2 Diisoheptadecanoylphosphatidylglycerol <=> Glycerol + Isoheptadecanoylcardiolipin (B. subtilis)  (cytosol)
   Genes: peg.409

112. ATP:glycerol 3-phosphotransferase (rxn00615), EC 2.7.1.30
   ATP + Glycerol <=> ADP + Glycerol-3-phosphate  (cytosol)
   Genes: GAP FILLING

113. glycerol-3-phosphate acyltransferase (C14:1) (rxn08548), EC 2.3.1.15
   Glycerol-3-phosphate + Tetradecenoyl-ACP => ACP + 1-tetradec-7-enoyl-sn-glycerol 3-phosphate  (cytosol)
   Genes: peg.387 and peg.57

114. 2-methylpropionyl-CoA:[acyl-carrier-protein] transferase (rxn05408), EC 2.3.1.0
   Isobutyryl-CoA + ACP <=> CoA + isobutyryl-ACP  (cytosol)
   Genes: peg.385

115. 2-methylpropionyl-ACP:malonyl-[acyl-carrier-protein] C-acyltransferase (decarboxylating) (rxn05409), EC 2.3.1.0
   H+ + Malonyl-acyl-carrierprotein- + isobutyryl-ACP => CO2 + ACP + 4-methyl-3-oxo-pentanoyl-ACP  (cytosol)
   Genes: peg.386

116. 2-methylbutanoyl-CoA:[acyl-carrier-protein] transferase (rxn05358), EC 2.3.1.0
   2-Methylbutyryl-CoA + ACP <=> CoA + 2-methylbutyryl-ACP  (cytosol)
   Genes: peg.385

117. 4-methyl-3-oxo-hexanoyl-ACP:malonyl-[acyl-carrier-protein] C-acyltransferase (decarboxylating) (rxn05359), EC 2.3.1.0
   H+ + Malonyl-acyl-carrierprotein- + 2-methylbutyryl-ACP => CO2 + ACP + 4-methyl-3-oxo-hexanoyl-ACP  (cytosol)
   Genes: peg.386

118. 3-methylbutanoyl-CoA:[acyl-carrier-protein] transferase (rxn05383), EC 2.3.1.0
   Isovaleryl-CoA + ACP <=> CoA + isovaleryl-ACP  (cytosol)
   Genes: peg.385

119. 3-methylbutanoyl-ACP:malonyl-[acyl-carrier-protein] C-acyltransferase (decarboxylating) (rxn05384), EC 2.3.1.0
   H+ + Malonyl-acyl-carrierprotein- + isovaleryl-ACP => CO2 + ACP + 5-methyl-3-oxo-hexanoyl-ACP  (cytosol)
   Genes: peg.386

120. 14-methyl-pentadecanoyl-ACP:[acyl-carrier-protein] transferase (rxn05456), EC 2.3.1.0
   CoA + 14-methyl-pentadecanoyl-ACP <=> fa6coa + ACP  (cytosol)
   Genes: peg.385

121. isohexadecanoyl-1-acylglycerol-3-phosphate O-acyltransferase (rxn10219), EC 2.3.1.51
   fa6coa + 1-isohexadecanoyl-sn-glycerol 3-phosphate => CoA + 1,2-diisohexadecanoyl-sn-glycerol 3-phosphate  (cytosol)
   Genes: peg.63

122. isohexadecanoyl-phosphatidate cytidylyltransferase (rxn10225), EC 2.7.7.41
   CTP + 1,2-diisohexadecanoyl-sn-glycerol 3-phosphate <=> PPi + CDP-1,2-diisohexadecanoylglycerol  (cytosol)
   Genes: peg.262

123. isohexadecanoyl-glycerol-3-phosphate O-acyltransferase (rxn10210), EC 2.3.1.15
   Glycerol-3-phosphate + fa6coa => CoA + 1-isohexadecanoyl-sn-glycerol 3-phosphate  (cytosol)
   Genes: peg.387 and peg.57

124. 12-methyl-tridecanoyl-ACP:[acyl-carrier-protein] transferase (rxn05455), EC 2.3.1.0
   CoA + 12-methyl-tridecanoyl-ACP <=> fa1coa + ACP  (cytosol)
   Genes: peg.385

125. isotetradecanoyl-glycerol-3-phosphate O-acyltransferase (rxn10207), EC 2.3.1.15
   Glycerol-3-phosphate + fa1coa => CoA + 1-isotetradecanoyl-sn-glycerol 3-phosphate  (cytosol)
   Genes: peg.387 and peg.57

126. isotetradecanoyl-1-acylglycerol-3-phosphate O-acyltransferase (rxn10216), EC 2.3.1.51
   fa1coa + 1-isotetradecanoyl-sn-glycerol 3-phosphate => CoA + 1,2-diisotetradecanoyl-sn-glycerol 3-phosphate  (cytosol)
   Genes: peg.63

127. isotetradecanoyl-phosphatidate cytidylyltransferase (rxn10222), EC 2.7.7.41
   CTP + 1,2-diisotetradecanoyl-sn-glycerol 3-phosphate <=> PPi + CDP-1,2-diisotetradecanoylglycerol  (cytosol)
   Genes: peg.262

128. tetradecanoyl-ACP:[acyl-carrier-protein] transferase (rxn05457), EC 2.3.1.1
   CoA + Myristoyl-ACP <=> Myristoyl-CoA + ACP  (cytosol)
   Genes: peg.385

129. myristoyl-glycerol-3-phosphate O-acyltransferase (rxn10203), EC 2.3.1.15
   Glycerol-3-phosphate + Myristoyl-CoA => CoA + 1-tetradecanoyl-sn-glycerol 3-phosphate  (cytosol)
   Genes: peg.387 and peg.57

130. 1-tetradecanoyl-sn-glycerol 3-phosphate O-acyltransferase (n-C14:0) (rxn08084), EC 2.3.1.51
   Myristoyl-ACP + 1-tetradecanoyl-sn-glycerol 3-phosphate => ACP + 1,2-ditetradecanoyl-sn-glycerol 3-phosphate  (cytosol)
   Genes: peg.63

131. hexadecanoyl-ACP:[acyl-carrier-protein] transferase (rxn05458), EC 2.3.1.2
   CoA + hexadecanoyl-acp <=> Palmitoyl-CoA + ACP  (cytosol)
   Genes: peg.385

132. palmitoyl-glycerol-3-phosphate O-acyltransferase (rxn10202), EC 2.3.1.15
   Glycerol-3-phosphate + Palmitoyl-CoA => CoA + 1-hexadecanoyl-sn-glycerol 3-phosphate  (cytosol)
   Genes: peg.387 and peg.57

133. palmitoyl-1-acylglycerol-3-phosphate O-acyltransferase (rxn10211), EC 2.3.1.51
   Palmitoyl-CoA + 1-hexadecanoyl-sn-glycerol 3-phosphate => CoA + 1,2-dihexadecanoyl-sn-glycerol 3-phosphate  (cytosol)
   Genes: peg.63

134. CDP-diacylglycerol synthetase (n-C16:0) (rxn08309), EC 2.7.7.41
   CTP + 1,2-dihexadecanoyl-sn-glycerol 3-phosphate <=> PPi + CDP-1,2-dihexadecanoylglycerol  (cytosol)
   Genes: peg.262

135. 1-hexadecanoyl-sn-glycerol 3-phosphate O-acyltransferase (n-C16:0) (rxn08086), EC 2.3.1.51
   Palmitoyl-ACP + 1-hexadecanoyl-sn-glycerol 3-phosphate => ACP + 1,2-dihexadecanoyl-sn-glycerol 3-phosphate  (cytosol)
   Genes: peg.63

136. 13-methyl-tetra-decanoyl-ACP:[acyl-carrier-protein] transferase (rxn05453), EC 2.3.1.0
   CoA + 13-methyl-tetra-decanoyl-ACP <=> fa3coa + ACP  (cytosol)
   Genes: peg.385

137. isopentadecanoyl-1-acylglycerol-3-phosphate O-acyltransferase (rxn10217), EC 2.3.1.51
   fa3coa + 1-isopentadecanoyl-sn-glycerol 3-phosphate => CoA + 1,2-diisopentadecanoyl-sn-glycerol 3-phosphate  (cytosol)
   Genes: peg.63

138. isopentadecanoyl-phosphatidate cytidylyltransferase (rxn10223), EC 2.7.7.41
   CTP + 1,2-diisopentadecanoyl-sn-glycerol 3-phosphate <=> PPi + CDP-1,2-diisopentadecanoylglycerol  (cytosol)
   Genes: peg.262

139. isopentadecanoyl-glycerol-3-phosphate O-acyltransferase (rxn10208), EC 2.3.1.15
   Glycerol-3-phosphate + fa3coa => CoA + 1-isopentadecanoyl-sn-glycerol 3-phosphate  (cytosol)
   Genes: peg.387 and peg.57

140. 14-methyl-hexa-decanoyl-ACP:[acyl-carrier-protein] transferase (rxn05452), EC 2.3.1.0
   CoA + 14-methyl-hexa-decanoyl-ACP <=> fa12coa + ACP  (cytosol)
   Genes: peg.385

141. anteisoheptadecanoyl-1-acylglycerol-3-phosphate O-acyltransferase (rxn10215), EC 2.3.1.51
   fa12coa + 1-anteisoheptadecanoyl-sn-glycerol 3-phosphate => CoA + 1,2-dianteisoheptadecanoyl-sn-glycerol 3-phosphate  (cytosol)
   Genes: peg.63

142. anteisoheptadecanoyl-phosphatidate cytidylyltransferase (rxn10221), EC 2.7.7.41
   CTP + 1,2-dianteisoheptadecanoyl-sn-glycerol 3-phosphate <=> PPi + CDP-1,2-dianteisoheptadecanoylglycerol  (cytosol)
   Genes: peg.262

143. anteisoheptadecanoyl-CDPdiacylglycerol:sn-glycerol-3-phosphate 3-phosphatidyltransferase (rxn10260), EC 2.7.8.5
   Glycerol-3-phosphate + CDP-1,2-dianteisoheptadecanoylglycerol <=> CMP + Dianteisoheptadecanoylphosphatidylglycerophosphate  (cytosol)
   Genes: INITIAL GAP FILLING

144. anteisoheptadecanoyl-Phosphatidylglycerophosphate phosphohydrolase (rxn10266), EC 3.1.3.27
   H2O + Dianteisoheptadecanoylphosphatidylglycerophosphate => Phosphate + H+ + Dianteisoheptadecanoylphosphatidylglycerol  (cytosol)
   Genes: peg.222

145. anteisoheptadecanoyl-glycerol-3-phosphate O-acyltransferase (rxn10206), EC 2.3.1.15
   Glycerol-3-phosphate + fa12coa => CoA + 1-anteisoheptadecanoyl-sn-glycerol 3-phosphate  (cytosol)
   Genes: peg.387 and peg.57

146. 12-methyl-tetra-decanoyl-ACP:[acyl-carrier-protein] transferase (rxn05451), EC 2.3.1.0
   CoA + 12-methyl-tetra-decanoyl-ACP <=> fa4coa + ACP  (cytosol)
   Genes: peg.385

147. anteisopentadecanoyl-glycerol-3-phosphate O-acyltransferase (rxn10209), EC 2.3.1.15
   Glycerol-3-phosphate + fa4coa => CoA + 1-anteisopentadecanoyl-sn-glycerol 3-phosphate  (cytosol)
   Genes: peg.387 and peg.57

148. anteisopentadecanoyl-1-acylglycerol-3-phosphate O-acyltransferase (rxn10218), EC 2.3.1.51
   fa4coa + 1-anteisopentadecanoyl-sn-glycerol 3-phosphate => CoA + 1,2-dianteisopentadecanoyl-sn-glycerol 3-phosphate  (cytosol)
   Genes: peg.63

149. anteisopentadecanoyl-phosphatidate cytidylyltransferase (rxn10224), EC 2.7.7.41
   CTP + 1,2-dianteisopentadecanoyl-sn-glycerol 3-phosphate <=> PPi + CDP-1,2-dianteisopentadecanoylglycerol  (cytosol)
   Genes: peg.262

150. 15-methyl-hexa-decanoyl-ACP:[acyl-carrier-protein] transferase (rxn05454), EC 2.3.1.0
   CoA + 15-methyl-hexa-decanoyl-ACP <=> fa11coa + ACP  (cytosol)
   Genes: peg.385

151. isoheptadecanoyl-1-acylglycerol-3-phosphate O-acyltransferase (rxn10214), EC 2.3.1.51
   fa11coa + 1-isoheptadecanoyl-sn-glycerol 3-phosphate => CoA + 1,2-diisoheptadecanoyl-sn-glycerol 3-phosphate  (cytosol)
   Genes: peg.63

152. isoheptadecanoyl-phosphatidate cytidylyltransferase (rxn10220), EC 2.7.7.41
   CTP + 1,2-diisoheptadecanoyl-sn-glycerol 3-phosphate <=> PPi + CDP-1,2-diisoheptadecanoylglycerol  (cytosol)
   Genes: peg.262

153. isoheptadecanoyl-CDPdiacylglycerol:sn-glycerol-3-phosphate 3-phosphatidyltransferase (rxn10259), EC 2.7.8.5
   Glycerol-3-phosphate + CDP-1,2-diisoheptadecanoylglycerol <=> CMP + Diisoheptadecanoylphosphatidylglycerophosphate  (cytosol)
   Genes: INITIAL GAP FILLING

154. isoheptadecanoyl-Phosphatidylglycerophosphate phosphohydrolase (rxn10265), EC 3.1.3.27
   H2O + Diisoheptadecanoylphosphatidylglycerophosphate => Phosphate + H+ + Diisoheptadecanoylphosphatidylglycerol  (cytosol)
   Genes: peg.222

155. isoheptadecanoyl-glycerol-3-phosphate O-acyltransferase (rxn10205), EC 2.3.1.15
   Glycerol-3-phosphate + fa11coa => CoA + 1-isoheptadecanoyl-sn-glycerol 3-phosphate  (cytosol)
   Genes: peg.387 and peg.57

156. stearyl-ACP:[acyl-carrier-protein] transferase (rxn05459), EC 2.3.1.3
   CoA + Octodecanoyl-ACP <=> strcoa + ACP  (cytosol)
   Genes: peg.385

157. stearoyl-1-acylglycerol-3-phosphate O-acyltransferase (rxn10213), EC 2.3.1.51
   strcoa + 1-octadecanoyl-sn-glycerol 3-phosphate => CoA + 1,2-dioctadecanoyl-sn-glycerol 3-phosphate  (cytosol)
   Genes: peg.63

158. CDP-diacylglycerol synthetase (n-C18:0) (rxn08311), EC 2.7.7.41
   CTP + 1,2-dioctadecanoyl-sn-glycerol 3-phosphate <=> PPi + CDP-1,2-dioctadecanoylglycerol  (cytosol)
   Genes: peg.262

159. Phosphatidylglycerol synthase (n-C18:0) (rxn09113), EC 2.7.8.5
   Glycerol-3-phosphate + CDP-1,2-dioctadecanoylglycerol <=> CMP + Phosphatidylglycerophosphate dioctadecanoyl  (cytosol)
   Genes: GAP FILLING

160. phosphatidylglycerol phosphate phosphatase (n-C18:0) (rxn09106), EC 3.1.3.27
   H2O + Phosphatidylglycerophosphate dioctadecanoyl => Phosphate + H+ + Phosphatidylglycerol dioctadecanoyl  (cytosol)
   Genes: peg.222

161. stearoyl-glycerol-3-phosphate O-acyltransferase (rxn10204), EC 2.3.1.15
   Glycerol-3-phosphate + strcoa => CoA + 1-octadecanoyl-sn-glycerol 3-phosphate  (cytosol)
   Genes: peg.387 and peg.57

162. 1-octadecanoyl-sn-glycerol 3-phosphate O-acyltransferase (n-C18:0) (rxn08088), EC 2.3.1.51
   Octadecanoyl-ACP + 1-octadecanoyl-sn-glycerol 3-phosphate => ACP + 1,2-dioctadecanoyl-sn-glycerol 3-phosphate  (cytosol)
   Genes: peg.63

163. CDP-diacylglycerol synthetase (n-C14:0) (rxn08307), EC 2.7.7.41
   CTP + 1,2-ditetradecanoyl-sn-glycerol 3-phosphate <=> PPi + CDP-1,2-ditetradecanoylglycerol  (cytosol)
   Genes: peg.262

164. myristoyl-1-acylglycerol-3-phosphate O-acyltransferase (rxn10212), EC 2.3.1.51
   Myristoyl-CoA + 1-tetradecanoyl-sn-glycerol 3-phosphate => CoA + 1,2-ditetradecanoyl-sn-glycerol 3-phosphate  (cytosol)
   Genes: peg.63

165. 5-methyl-3-oxo-hexanoyl-ACP:NADP+ oxidoreductase (rxn05385), EC 1.1.1.0
   NADPH + H+ + 5-methyl-3-oxo-hexanoyl-ACP <=> NADP + 5-methyl-3-hydroxy-hexanoyl-ACP  (cytosol)
   Genes: peg.384

166. 5-methyl-3-hydroxy-hexanoyl-ACP hydro-lyase (rxn05386), EC 4.2.1.0
   5-methyl-3-hydroxy-hexanoyl-ACP <=> H2O + 5-methyl-trans-hex-2-enoyl-ACP  (cytosol)
   Genes: peg.267

167. 5-methyl-trans-hex-2-enoyl-ACP:NAD+ oxidoreductase (A-specific) (rxn05439), EC 1.3.1.0
   NADH + H+ + 5-methyl-trans-hex-2-enoyl-ACP => NAD + 5-methyl-hexanoyl-ACP  (cytosol)
   Genes: peg.400

168. 5-methyl-hexanoyl-ACP:malonyl-[acyl-carrier-protein] C-acyltransferase (decarboxylating) (rxn05388), EC 2.3.1.0
   H+ + Malonyl-acyl-carrierprotein- + 5-methyl-hexanoyl-ACP => CO2 + ACP + 7-methyl-3-oxo-octanoyl-ACP  (cytosol)
   Genes: peg.386

169. 7-methyl-3-oxo-octanoyl-ACP:NADP+ oxidoreductase (rxn05389), EC 1.1.1.0
   NADPH + H+ + 7-methyl-3-oxo-octanoyl-ACP <=> NADP + 7-methyl-3-hydroxy-octanoyl-ACP  (cytosol)
   Genes: peg.384

170. 7-methyl-3-hydroxy-octanoyl-ACP hydro-lyase (rxn05390), EC 4.2.1.0
   7-methyl-3-hydroxy-octanoyl-ACP <=> H2O + 7-methyl-trans-oct-2-enoyl-ACP  (cytosol)
   Genes: peg.267

171. 7-methyl-trans-oct-2-enoyl-ACP:NAD+ oxidoreductase (A-specific) (rxn05440), EC 1.3.1.0
   NADH + H+ + 7-methyl-trans-oct-2-enoyl-ACP => NAD + 7-methyl-octanoyl-ACP  (cytosol)
   Genes: peg.400

172. 7-methyl-octanoyl-ACP:malonyl-[acyl-carrier-protein] C-acyltransferase (decarboxylating) (rxn05392), EC 2.3.1.0
   H+ + Malonyl-acyl-carrierprotein- + 7-methyl-octanoyl-ACP => CO2 + ACP + 9-methyl-3-oxo-decanoyl-ACP  (cytosol)
   Genes: peg.386

173. 9-methyl-3-oxo-decanoyl-ACP:NADP+ oxidoreductase (rxn05393), EC 1.1.1.0
   NADPH + H+ + 9-methyl-3-oxo-decanoyl-ACP <=> NADP + 9-methyl-3-hydroxy-decanoyl-ACP  (cytosol)
   Genes: peg.384

174. 9-methyl-3-hydroxy-decanoyl-ACP hydro-lyase (rxn05394), EC 4.2.1.0
   9-methyl-3-hydroxy-decanoyl-ACP <=> H2O + 9-methyl-trans-dec-2-enoyl-ACP  (cytosol)
   Genes: peg.267

175. 9-methyl-trans-dec-2-enoyl-ACP:NAD+ oxidoreductase (A-specific) (rxn05441), EC 1.3.1.0
   NADH + H+ + 9-methyl-trans-dec-2-enoyl-ACP => NAD + 9-methyl-decanoyl-ACP  (cytosol)
   Genes: peg.400

176. 9-methyl-decanoyl-ACP:malonyl-[acyl-carrier-protein] C-acyltransferase (decarboxylating) (rxn05396), EC 2.3.1.0
   H+ + Malonyl-acyl-carrierprotein- + 9-methyl-decanoyl-ACP => CO2 + ACP + 11-methyl-3-oxo-dodecanoyl-ACP  (cytosol)
   Genes: peg.386

177. 11-methyl-3-oxo-dodecanoyl-ACP:NADP+ oxidoreductase (rxn05397), EC 1.1.1.0
   NADPH + H+ + 11-methyl-3-oxo-dodecanoyl-ACP <=> NADP + 11-methyl-3-hydroxy-dodecanoyl-ACP  (cytosol)
   Genes: peg.384

178. 11-methyl-3-hydroxy-dodecanoyl-ACP hydro-lyase (rxn05398), EC 4.2.1.0
   11-methyl-3-hydroxy-dodecanoyl-ACP <=> H2O + 11-methyl-trans-dodec-2-enoyl-ACP  (cytosol)
   Genes: peg.267

179. 11-methyl-trans-dodec-2-enoyl-ACP:NAD+ oxidoreductase (A-specific) (rxn05442), EC 1.3.1.0
   NADH + H+ + 11-methyl-trans-dodec-2-enoyl-ACP => NAD + 11-methyl-dodecanoyl-ACP  (cytosol)
   Genes: peg.400

180. 11-methyl-dodecanoyl-ACP:malonyl-[acyl-carrier-protein] C-acyltransferase (decarboxylating) (rxn05400), EC 2.3.1.0
   H+ + Malonyl-acyl-carrierprotein- + 11-methyl-dodecanoyl-ACP => CO2 + ACP + 13-methyl-3-oxo-tetra-decanoyl-ACP  (cytosol)
   Genes: peg.386

181. 13-methyl-3-oxo-tetra-decanoyl-ACP:NADP+ oxidoreductase (rxn05401), EC 1.1.1.0
   NADPH + H+ + 13-methyl-3-oxo-tetra-decanoyl-ACP <=> NADP + 13-methyl-3-hydroxy-tetra-decanoyl-ACP  (cytosol)
   Genes: peg.384

182. 13-methyl-3-hydroxy-tetra-decanoyl-ACP hydro-lyase (rxn05402), EC 4.2.1.0
   13-methyl-3-hydroxy-tetra-decanoyl-ACP <=> H2O + 13-methyl-trans-tetra-dec-2-enoyl-ACP  (cytosol)
   Genes: peg.267

183. 13-methyl-trans-tetra-dec-2-enoyl-ACP:NAD+ oxidoreductase (A-specific) (rxn05443), EC 1.3.1.0
   NADH + H+ + 13-methyl-trans-tetra-dec-2-enoyl-ACP => NAD + 13-methyl-tetra-decanoyl-ACP  (cytosol)
   Genes: peg.400

184. 13-methyl-tetra-decanoyl-ACP:malonyl-[acyl-carrier-protein] C-acyltransferase (decarboxylating) (rxn05404), EC 2.3.1.0
   H+ + Malonyl-acyl-carrierprotein- + 13-methyl-tetra-decanoyl-ACP => CO2 + ACP + 15-methyl-3-oxo-hexa-decanoyl-ACP  (cytosol)
   Genes: peg.386

185. 15-methyl-3-oxo-hexa-decanoyl-ACP:NADP+ oxidoreductase (rxn05405), EC 1.1.1.0
   NADPH + H+ + 15-methyl-3-oxo-hexa-decanoyl-ACP <=> NADP + 15-methyl-3-hydroxy-hexa-decanoyl-ACP  (cytosol)
   Genes: peg.384

186. 15-methyl-3-hydroxy-hexa-decanoyl-ACP hydro-lyase (rxn05406), EC 4.2.1.0
   15-methyl-3-hydroxy-hexa-decanoyl-ACP <=> H2O + 15-methyl-trans-hexa-dec-2-enoyl-ACP  (cytosol)
   Genes: peg.267

187. 15-methyl-trans-hexa-dec-2-enoyl-ACP:NAD+ oxidoreductase (A-specific) (rxn05444), EC 1.3.1.0
   NADH + H+ + 15-methyl-trans-hexa-dec-2-enoyl-ACP => NAD + 15-methyl-hexa-decanoyl-ACP  (cytosol)
   Genes: peg.400

188. 4-methyl-3-oxo-hexanoyl-ACP:NADP+ oxidoreductase (rxn05360), EC 1.1.1.0
   NADPH + H+ + 4-methyl-3-oxo-hexanoyl-ACP <=> NADP + 4-methyl-3-hydroxy-hexanoyl-ACP  (cytosol)
   Genes: peg.384

189. 4-methyl-3-hydroxy-hexanoyl-ACP hydro-lyase (rxn05361), EC 4.2.1.0
   4-methyl-3-hydroxy-hexanoyl-ACP <=> H2O + 4-methyl-trans-hex-2-enoyl-ACP  (cytosol)
   Genes: peg.267

190. 4-methyl-trans-hex-2-enoyl-ACP:NAD+ oxidoreductase (A-specific) (rxn05433), EC 1.3.1.0
   NADH + H+ + 4-methyl-trans-hex-2-enoyl-ACP => NAD + 4-methyl-hexanoyl-ACP  (cytosol)
   Genes: peg.400

191. 4-methyl-hexanoyl-ACP:malonyl-[acyl-carrier-protein] C-acyltransferase (decarboxylating) (rxn05363), EC 2.3.1.0
   H+ + Malonyl-acyl-carrierprotein- + 4-methyl-hexanoyl-ACP => CO2 + ACP + 6-methyl-3-oxo-octanoyl-ACP  (cytosol)
   Genes: peg.386

192. 6-methyl-3-oxo-octanoyl-ACP:NADP+ oxidoreductase (rxn05364), EC 1.1.1.0
   NADPH + H+ + 6-methyl-3-oxo-octanoyl-ACP <=> NADP + 6-methyl-3-hydroxy-octanoyl-ACP  (cytosol)
   Genes: peg.384

193. 6-methyl-3-hydroxy-octanoyl-ACP hydro-lyase (rxn05365), EC 4.2.1.0
   6-methyl-3-hydroxy-octanoyl-ACP <=> H2O + 6-methyl-trans-oct-2-enoyl-ACP  (cytosol)
   Genes: peg.267

194. 6-methyl-trans-oct-2-enoyl-ACP:NAD+ oxidoreductase (A-specific) (rxn05434), EC 1.3.1.0
   NADH + H+ + 6-methyl-trans-oct-2-enoyl-ACP => NAD + 6-methyl-octanoyl-ACP  (cytosol)
   Genes: peg.400

195. 6-methyl-octanoyl-ACP:malonyl-[acyl-carrier-protein] C-acyltransferase (decarboxylating) (rxn05367), EC 2.3.1.0
   H+ + Malonyl-acyl-carrierprotein- + 6-methyl-octanoyl-ACP => CO2 + ACP + 8-methyl-3-oxo-decanoyl-ACP  (cytosol)
   Genes: peg.386

196. 8-methyl-3-oxo-decanoyl-ACP:NADP+ oxidoreductase (rxn05368), EC 1.1.1.0
   NADPH + H+ + 8-methyl-3-oxo-decanoyl-ACP <=> NADP + 8-methyl-3-hydroxy-decanoyl-ACP  (cytosol)
   Genes: peg.384

197. 8-methyl-3-hydroxy-decanoyl-ACP hydro-lyase (rxn05369), EC 4.2.1.0
   8-methyl-3-hydroxy-decanoyl-ACP <=> H2O + 8-methyl-trans-dec-2-enoyl-ACP  (cytosol)
   Genes: peg.267

198. 8-methyl-trans-dec-2-enoyl-ACP:NAD+ oxidoreductase (A-specific) (rxn05435), EC 1.3.1.0
   NADH + H+ + 8-methyl-trans-dec-2-enoyl-ACP => NAD + 8-methyl-decanoyl-ACP  (cytosol)
   Genes: peg.400